Generic genome-scale metabolic model of Homo sapiens (WalhoutLab/eFPA): Glycosphingolipid biosynthesis-ganglio series
Organism: Homo sapiens
37 reactions and 25 genes.

- LacCer pool + UDP-N-acetyl-D-galactosamine => GA2 + H+ + UDP in the cytosol. (N-Acetylneuraminyl)-Galactosylglucosylceramide N-Acetylgalactosaminyltransferase (EC 2.4.1.92), encoded by B4GALNT1.
- GA2 + UDP-galactose => GA1 + H+ + UDP in the cytosol. Ganglioside Galactosyltransferase (EC 2.4.1.62), encoded by B3GALT4.
- CMP-N-acetylneuraminate + GA1 => CMP + GM1b + H+ in the cytosol. Beta-Galactoside Alpha-2, 3-Sialyltransferase (EC 2.4.99.4), encoded by ST3GAL1 or ST3GAL4 or ST3GAL2.
- CMP-N-acetylneuraminate + GM1b => CMP + GD1c + H+ in the cytosol. HMR 0822 (EC 2.4.99.-), encoded by ST8SIA5.
- CMP-N-acetylneuraminate + GM1b => CMP + GD1a + H+ in the cytosol. HMR 0823 (EC 2.4.99.-, 2.4.99.7), encoded by ST6GALNAC5 or ST6GALNAC4 or ST6GALNAC6 or ST6GALNAC3.
- GD1a + H2O => GM1 + N-acetylneuraminate in the cytosol. HMR_0838 (EC 3.2.1.18), encoded by NEU2 or NEU3 or NEU4 or NEU1.
- GM1 + H2O => galactose + GM2 in the cytosol. Beta-Galactosidase (EC 3.2.1.23), encoded by LCT and GLB1L and GLB1 and TMPPE.
- GM2 + H2O => GM3 + N-acetylgalactosamine in the cytosol. Beta-N-Acetylhexosaminidase (EC 3.2.1.52), encoded by HEXB or HEXD or HEXA.
- GM3 + H2O => LacCer pool + N-acetylneuraminate in the cytosol. Exo-Alpha-Sialidase (EC 3.2.1.18), encoded by NEU2 or NEU3 or NEU4 or NEU1.
- CMP-N-acetylneuraminate + LacCer pool => CMP + GM3 + H+ in the cytosol. Lactosylceramide Alpha-2, 3-Sialyltransferase (EC 2.4.99.9), encoded by ST3GAL5.
- GM3 + UDP-N-acetyl-D-galactosamine => GM2 + H+ + UDP in the cytosol. (N-Acetylneuraminyl)-Galactosylglucosylceramide N-Acetylgalactosaminyltransferase (EC 2.4.1.92), encoded by B4GALNT1.
- GM2 + UDP-galactose => GM1 + H+ + UDP in the cytosol. Ganglioside Galactosyltransferase (EC 2.4.1.62), encoded by B3GALT4.
- CMP-N-acetylneuraminate + GM1 => CMP + GD1a + H+ in the cytosol. Beta-Galactoside Alpha-2, 3-Sialyltransferase (EC 2.4.99.4), encoded by ST3GAL1 or ST3GAL4 or ST3GAL2.
- CMP-N-acetylneuraminate + GD1a => CMP + GT1a + H+ in the cytosol. HMR 0839 (EC 2.4.99.-), encoded by ST8SIA5.
- CMP-N-acetylneuraminate + GT1a => CMP + GQ1b + H+ in the cytosol. Alpha-N-Acetylneuraminate Alpha-2, 8-Sialyltransferase (EC 2.4.99.8), encoded by ST8SIA1.
- GQ1b + H2O => GT1b + N-acetylneuraminate in the cytosol. Exo-Alpha-Sialidase (EC 3.2.1.18), encoded by NEU2 or NEU3 or NEU4 or NEU1.
- GT1b + H2O => GD1b + N-acetylneuraminate in the cytosol. HMR_0845 (EC 3.2.1.18), encoded by NEU2 or NEU3 or NEU4 or NEU1.
- CMP-N-acetylneuraminate + GD1b => CMP + GT1b + H+ in the cytosol. Beta-Galactoside Alpha-2, 3-Sialyltransferase (EC 2.4.99.4), encoded by ST3GAL1 or ST3GAL4 or ST3GAL2.
- CMP-N-acetylneuraminate + GT1b => CMP + GQ1b + H+ in the cytosol. HMR 0846 (EC 2.4.99.-), encoded by ST8SIA5.
- CMP-N-acetylneuraminate + GT1b => CMP + GQ1balpha + H+ in the cytosol. HMR 0848 (EC 2.4.99.-), encoded by ST6GALNAC6.
- CMP-N-acetylneuraminate + GD1a => CMP + GT1aalpha + H+ in the cytosol. HMR_0840 (EC 2.4.99.-), encoded by ST6GALNAC6.
- CMP-N-acetylneuraminate + GD1a => CMP + GT1b + H+ in the cytosol. Alpha-N-Acetylneuraminate Alpha-2, 8-Sialyltransferase (EC 2.4.99.8), encoded by ST8SIA1.
- CMP-N-acetylneuraminate + GM1 => CMP + GD1b + H+ in the cytosol. Alpha-N-Acetylneuraminate Alpha-2, 8-Sialyltransferase (EC 2.4.99.8), encoded by ST8SIA1.
- GM2 + H2O => GA2 + N-acetylneuraminate in the cytosol. HMR_0850 (EC 3.2.1.18), encoded by NEU2 or NEU3 or NEU4 or NEU1.
- GA2 + H2O => LacCer pool + N-acetylgalactosamine in the cytosol. Beta-N-Acetylhexosaminidase (EC 3.2.1.52), encoded by HEXB or HEXD or HEXA.
- LacCer pool + PAPS <=> lactosylceramide sulfate + PAP in the cytosol. HMR_0928 (EC 2.8.2.11), encoded by GAL3ST1. PMID 1330860.
- CMP-N-acetylneuraminate + GA2 => CMP + GM2 + H+ in the cytosol. Lactosylceramide Alpha-2, 3-Sialyltransferase (EC 2.4.99.9), encoded by ST6GALNAC2 or ST3GAL5.
- CMP-N-acetylneuraminate + GM2 => CMP + GD2 + H+ in the cytosol. Alpha-N-Acetylneuraminate Alpha-2, 8-Sialyltransferase (EC 2.4.99.8), encoded by ST8SIA1.
- GD2 + UDP-galactose => GD1b + H+ + UDP in the cytosol. Ganglioside Galactosyltransferase (EC 2.4.1.62), encoded by B3GALT4.
- CMP-N-acetylneuraminate + GM3 => CMP + GD3 + H+ in the cytosol. Alpha-N-Acetylneuraminate Alpha-2, 8-Sialyltransferase (EC 2.4.99.8), encoded by ST8SIA1.
- GD3 + UDP-N-acetyl-D-galactosamine => GD2 + H+ + UDP in the cytosol. (N-Acetylneuraminyl)-Galactosylglucosylceramide N-Acetylgalactosaminyltransferase (EC 2.4.1.92), encoded by B4GALNT1.
- CMP-N-acetylneuraminate + GD3 => CMP + GT3 + H+ in the cytosol. Alpha-N-Acetylneuraminate Alpha-2, 8-Sialyltransferase (EC 2.4.99.8, 2.4.99.-), encoded by ST8SIA5 or ST8SIA1.
- GT3 + UDP-N-acetyl-D-galactosamine => GT2 + H+ + UDP in the cytosol. HMR_0856 (EC 2.4.1.92), encoded by B4GALNT1.
- GT2 + UDP-galactose => GT1c + H+ + UDP in the cytosol. HMR_0857 (EC 2.4.1.62), encoded by B3GALT4.
- CMP-N-acetylneuraminate + GT1c => CMP + GQ1c + H+ in the cytosol. HMR_0858, encoded by ST6GALNAC2.
- GA1 + H2O => GA2 + galactose in the cytosol. Beta-Galactosidase (EC 3.2.1.23), encoded by LCT and GLB1L and GLB1 and TMPPE.
- CMP-N-acetylneuraminate + GA1 => CMP + GM1 + H+ in the cytosol. Lactosylceramide Alpha-2, 3-Sialyltransferase (EC 2.4.99.9), encoded by ST3GAL5.

Genes: B4GALNT1, B3GALT4, ST3GAL1, ST3GAL4, ST3GAL2, LCT, GLB1L, GLB1, TMPPE, ST3GAL5, HEXB, HEXD, HEXA, ST8SIA5, ST6GALNAC5, ST6GALNAC4, ST6GALNAC6, ST6GALNAC3, NEU2, NEU3, NEU4, NEU1, ST8SIA1, ST6GALNAC2, GAL3ST1